KBase model GCF_000284315.1: Exchange and demand reactions
Organism: Leptospirillum ferrooxidans C2-3
47 reactions.

Boundary reactions, extracellular space, leaves the system: Arsenate; Gly-Gln; CO2; Gly-Tyr; Gly-Phe; ala-L-asp-L; Gly-Leu; Gly-Cys; ala-L-glu-L; Nitrate; Hg2+; gly-glu-L; met-L-ala-L; Nitrite; Ala-His; Gly-Met; Cys-Gly; ala-L-Thr-L; Ala-Gln; Cd2+; Arsenite; gly-pro-L; L-alanylglycine; Ala-Leu; gly-asn-L; gly-asp-L; Pb.
Boundary reactions, extracellular space, both ways: Co2+; Mg; Cl-; Mn2+; Zn2+; fe3; D-Glucose; NH3; Na+; Phosphate; Ca2+; K+; O2; H+; H2O; Cu2+; Sulfate.
Boundary reactions, cytosol, leaves the system: glycogen(n-1); S-Adenosyl-4-methylthio-2-oxobutanoate; Biomass.